Lipopolysaccharide biosynthesis - Rahnella aceris ZF458
KEGG pathway race00540
Organism: Rahnella aceris ZF458 (Prokaryotes > Bacteria > Enterobacteria > Rahnella)
Derived from the reference map by orthology, which does not show that the pathway is active here.
Class: Metabolism > Glycan biosynthesis and metabolism

## KDO2-lipid A biosynthesis, Raetz pathway, LpxL-LpxM type (module M00060, complete in this genome)
1) UDP-N-acetyl-alpha-D-glucosamine => UDP-3-O-(3-hydroxytetradecanoyl)-N-acetylglucosamine. (3R)-3-Hydroxytetradecanoyl-[acyl-carrier protein] + UDP-N-acetyl-alpha-D-glucosamine <=> Acyl-carrier protein + UDP-3-O-(3-hydroxytetradecanoyl)-N-acetylglucosamine (R04567, EC 2.3.1.129). Catalysed by UDP-N-acetylglucosamine acyltransferase: lpxA (JHW33_07130), lpxA (JHW33_21060).
2) UDP-3-O-(3-hydroxytetradecanoyl)-N-acetylglucosamine => UDP-3-O-(3-hydroxytetradecanoyl)-D-glucosamine. UDP-3-O-(3-hydroxytetradecanoyl)-N-acetylglucosamine + H2O <=> UDP-3-O-(3-hydroxytetradecanoyl)-D-glucosamine + Acetate (R04587, EC 3.5.1.108). Catalysed by UDP-3-O-[3-hydroxymyristoyl] N-acetylglucosamine deacetylase: lpxC (JHW33_12825).
3) UDP-3-O-(3-hydroxytetradecanoyl)-D-glucosamine => UDP-2,3-bis(3-hydroxytetradecanoyl)glucosamine. UDP-3-O-(3-hydroxytetradecanoyl)-D-glucosamine + (3R)-3-Hydroxytetradecanoyl-[acyl-carrier protein] <=> UDP-2,3-bis(3-hydroxytetradecanoyl)glucosamine + Acyl-carrier protein (R04550, EC 2.3.1.191). Catalysed by UDP-3-O-[3-hydroxymyristoyl] glucosamine N-acyltransferase: lpxD (JHW33_21050).
4) UDP-2,3-bis(3-hydroxytetradecanoyl)glucosamine => Lipid X. UDP-2,3-bis(3-hydroxytetradecanoyl)glucosamine + H2O <=> UMP + Lipid X (R04549, EC 3.6.1.54). Catalysed by UDP-2,3-diacylglucosamine hydrolase: lpxH (JHW33_10660).
5) UDP-2,3-bis(3-hydroxytetradecanoyl)glucosamine + Lipid X => Lipid A disaccharide. UDP-2,3-bis(3-hydroxytetradecanoyl)glucosamine + Lipid X <=> UDP + Lipid A disaccharide (R04606, EC 2.4.1.182). Catalysed by lipid-A-disaccharide synthase: lpxB (JHW33_21065).
6) Lipid A disaccharide => 2,3,2'3'-Tetrakis(3-hydroxytetradecanoyl)-D-glucosaminyl-1,6-beta-D-glucosamine 1,4'-bisphosphate. ATP + Lipid A disaccharide <=> ADP + 2,3,2'3'-Tetrakis(3-hydroxytetradecanoyl)-D-glucosaminyl-1,6-beta-D-glucosamine 1,4'-bisphosphate (R04657, EC 2.7.1.130). Catalysed by tetraacyldisaccharide 4'-kinase: lpxK (JHW33_01810).
7) 2,3,2'3'-Tetrakis(3-hydroxytetradecanoyl)-D-glucosaminyl-1,6-beta-D-glucosamine 1,4'-bisphosphate => 3-Deoxy-D-manno-octulosonyl-lipid IV(A). 2,3,2'3'-Tetrakis(3-hydroxytetradecanoyl)-D-glucosaminyl-1,6-beta-D-glucosamine 1,4'-bisphosphate + CMP-3-deoxy-D-manno-octulosonate <=> 3-Deoxy-D-manno-octulosonyl-lipid IV(A) + CMP (R04658, EC 2.4.99.12). Catalysed by 3-deoxy-D-manno-octulosonic-acid transferase: waaA (JHW33_16160).
8) 3-Deoxy-D-manno-octulosonyl-lipid IV(A) => KDO2-lipid IVA. 3-Deoxy-D-manno-octulosonyl-lipid IV(A) + CMP-3-deoxy-D-manno-octulosonate <=> KDO2-lipid IVA + CMP (R05074, EC 2.4.99.13). Catalysed by 3-deoxy-D-manno-octulosonic-acid transferase: waaA.
9) KDO2-lipid IVA => Lauroyl-KDO2-lipid IV(A). Dodecanoyl-[acyl-carrier protein] + KDO2-lipid IVA <=> Lauroyl-KDO2-lipid IV(A) + Acyl-carrier protein (R05146, EC 2.3.1.241). Catalysed by Kdo2-lipid IVA lauroyltransferase/acyltransferase: JHW33_09070.
10) Lauroyl-KDO2-lipid IV(A) => KDO2-lipid A. Tetradecanoyl-[acp] + Lauroyl-KDO2-lipid IV(A) <=> KDO2-lipid A + Acyl-carrier protein (R05075, EC 2.3.1.243). Catalysed by lauroyl-Kdo2-lipid IVA myristoyltransferase: lpxM (JHW33_06805).

## Further reactions
- 1-Dephospho-KDO2-lipid A => 1-PEtN-KDO2-lipid A. Phosphatidylethanolamine + 1-Dephospho-KDO2-lipid A <=> Diacylglycerol + 1-PEtN-KDO2-lipid A (R12202, EC 2.7.8.43). Catalysed by lipid A ethanolaminephosphotransferase: JHW33_07135.
- Undecaprenyl phosphate alpha-L-Ara4N + 2,3,2'3'-Tetrakis(3-hydroxytetradecanoyl)-D-glucosaminyl-1,6-beta-D-glucosamine 1,4'-bisphosphate => Lipid IIA. Undecaprenyl phosphate alpha-L-Ara4N + 2,3,2'3'-Tetrakis(3-hydroxytetradecanoyl)-D-glucosaminyl-1,6-beta-D-glucosamine 1,4'-bisphosphate <=> Lipid IIA + di-trans,poly-cis-Undecaprenyl phosphate (R09773, EC 2.4.2.43). Catalysed by 4-amino-4-deoxy-L-arabinose transferase: arnT (JHW33_08060).
- Lipid IIA => Lipid IIB. Palmitoylphosphatidylcholine + Lipid IIA <=> 2-Acyl-sn-glycero-3-phosphocholine + Lipid IIB (R12206, EC 2.3.1.251). Catalysed by lipid IVA palmitoyltransferase: pagP (JHW33_11315), pagP (JHW33_11320).
- 2,3,2'3'-Tetrakis(3-hydroxytetradecanoyl)-D-glucosaminyl-1,6-beta-D-glucosamine 1,4'-bisphosphate => Lipid IVB. Palmitoylphosphatidylcholine + 2,3,2'3'-Tetrakis(3-hydroxytetradecanoyl)-D-glucosaminyl-1,6-beta-D-glucosamine 1,4'-bisphosphate <=> 2-Acyl-sn-glycero-3-phosphocholine + Lipid IVB (R12187, EC 2.3.1.251). Catalysed by lipid IVA palmitoyltransferase: pagP.
- Undecaprenyl phosphate alpha-L-Ara4N + Lipid IVB => Lipid IIB. Undecaprenyl phosphate alpha-L-Ara4N + Lipid IVB <=> Lipid IIB + di-trans,poly-cis-Undecaprenyl phosphate (R12207, EC 2.4.2.43). Catalysed by 4-amino-4-deoxy-L-arabinose transferase: arnT.
- Deacyl-lipid IVA => Deacyl-lipid IVB. Palmitoylphosphatidylcholine + Deacyl-lipid IVA <=> 2-Acyl-sn-glycero-3-phosphocholine + Deacyl-lipid IVB (R12200, EC 2.3.1.251). Catalysed by lipid IVA palmitoyltransferase: pagP.
- KDO2-lipid IVA => (9Z)-Hexadec-9-enoyl-KDO2-lipid IV(A). Hexadecenoyl-[acyl-carrier protein] + KDO2-lipid IVA <=> (9Z)-Hexadec-9-enoyl-KDO2-lipid IV(A) + Acyl-carrier protein (R10906, EC 2.3.1.242). Catalysed by KDO2-lipid IV(A) palmitoleoyltransferase: lpxP (JHW33_14465).
- (9Z)-Hexadec-9-enoyl-KDO2-lipid IV(A) => Palmitoleoyl-myristoyl-KDO2-lipid A. Tetradecanoyl-[acp] + (9Z)-Hexadec-9-enoyl-KDO2-lipid IV(A) <=> Palmitoleoyl-myristoyl-KDO2-lipid A + Acyl-carrier protein (R12197, EC 2.3.1.243). Catalysed by lauroyl-Kdo2-lipid IVA myristoyltransferase: lpxM.
- Undecaprenyl phosphate alpha-L-Ara4N + KDO2-lipid A => alpha-Kdo-(2->4)-alpha-Kdo-(2->6)-[4-P-L-Ara4N]-lipid A. KDO2-lipid A + Undecaprenyl phosphate alpha-L-Ara4N <=> alpha-Kdo-(2->4)-alpha-Kdo-(2->6)-[4-P-L-Ara4N]-lipid A + di-trans,poly-cis-Undecaprenyl phosphate (R09781, EC 2.4.2.43). Catalysed by 4-amino-4-deoxy-L-arabinose transferase: arnT.
- KDO2-lipid A => KDO2-lipid A 1-diphosphate. di-trans,poly-cis-Undecaprenyl diphosphate + KDO2-lipid A <=> di-trans,poly-cis-Undecaprenyl phosphate + KDO2-lipid A 1-diphosphate (R11186, EC 2.7.4.29). Catalysed by Kdo2-lipid A phosphotransferase: JHW33_01135.
- KDO2-lipid A => PEtN-KDO2-lipid A. Phosphatidylethanolamine + KDO2-lipid A <=> 1,2-Diacyl-sn-glycerol + PEtN-KDO2-lipid A (R11204, EC 2.7.8.42). Catalysed by KDO II ethanolaminephosphotransferase: eptB (JHW33_01365), eptB (JHW33_17020).
- KDO2-lipid A => KDO2-lipid A 1-(2-aminoethyl diphosphate). Phosphatidylethanolamine + KDO2-lipid A <=> Diacylglycerol + KDO2-lipid A 1-(2-aminoethyl diphosphate) (R11555, EC 2.7.8.43). Catalysed by lipid A ethanolaminephosphotransferase: JHW33_07135.
- KDO2-lipid A 1-(2-aminoethyl diphosphate) => KDO2-lipid A 1,4'-bis(2-aminoethyl diphosphate). Phosphatidylethanolamine + KDO2-lipid A 1-(2-aminoethyl diphosphate) <=> Diacylglycerol + KDO2-lipid A 1,4'-bis(2-aminoethyl diphosphate) (R11557, EC 2.7.8.43). Catalysed by lipid A ethanolaminephosphotransferase: JHW33_07135.
- KDO2-lipid A => C16-KDO2-lipid A. Palmitoylphosphatidylcholine + KDO2-lipid A <=> 2-Acyl-sn-glycero-3-phosphocholine + C16-KDO2-lipid A (R12211, EC 2.3.1.251). Catalysed by lipid IVA palmitoyltransferase: pagP.
- Octadecanoyl-[acyl-carrier protein] + H. pylori KDO2-lipid IVA <=> Stearoyl-KDO2-lipid IVA + Acyl-carrier protein (R12193, EC 2.3.1.-). Catalysed by Kdo2-lipid IVA lauroyltransferase/acyltransferase: JHW33_09070.
- 3-Deoxy-D-manno-octulosonyl-lipid IV(A) + CMP-3-deoxy-D-manno-octulosonate <=> Di[3-deoxy-D-manno-octulosonyl]-lipid IV(A) + CMP (R06285, EC 2.4.99.13). Catalysed by 3-deoxy-D-manno-octulosonic-acid transferase: waaA.

## Other genes on the map
- JHW33_03845: glycosyltransferase [K02840; EC 2.4.1.-]
- rfaC (JHW33_16125): lipopolysaccharide heptosyltransferase RfaC [K02841; EC 2.4.99.23]
- rfaF (JHW33_16120): ADP-heptose--LPS heptosyltransferase RfaF [K02843; EC 2.4.99.24]
- JHW33_03850: O-antigen ligase family protein [K02847; EC 2.4.99.26]
- JHW33_16140: O-antigen ligase family protein [K02847; EC 2.4.99.26]
- JHW33_16130: glycosyltransferase family 9 protein [K02849; EC 2.4.99.25]
- rfaQ (JHW33_16150): putative lipopolysaccharide heptosyltransferase III [K02849; EC 2.4.99.25]
- JHW33_24655: glycosyltransferase family 9 protein [K02849; EC 2.4.99.25]

## Modules complete in this genome
- KDO2-lipid A biosynthesis, Raetz pathway, LpxL-LpxM type (M00060)
